2702.101 (emmamglass/bacterialvaginosis_interactions): Amino sugar and nucleotide sugar metabolism
Organism: Gardnerella vaginalis
10 reactions and 8 genes.
The model file names no subsystems; reactions are grouped by the subsystem or pathway that their identifiers have in BiGG, VMH, KEGG or MetaCyc, so a group may be only a fragment of its pathway.
The model names genes by KEGG entries, such as gva:HMPREF0424_0240. These are probably homologs, not this organism's own genes.

reaction | equation | compartment | EC | gene rule | PMID
UDP-N-acetylmuramate:NADP+ oxidoreductase | UDP-MurNAc + NADP ⇌ UDP-N-acetylglucosamine enolpyruvate + NADPH + H+ | cytosol | 1.1.1.158, 1.3.1.98 | gva:HMPREF0424_0240 | -
UDP-N-acetylmuramate:NADP+ oxidoreductase | UDP-MurNAc + NAD ⇌ NADH + H+ + UDP-N-acetylglucosamine enolpyruvate | cytosol | 1.1.1.158, 1.3.1.98 | gva:HMPREF0424_0240 | -
chitobiose N-acetylglucosaminohydrolase | Chitobiose + H2O ⇌ 2 N-Acetyl-beta-D-glucosamine | cytosol | 3.2.1.52 | rim:ROI_35740 | -
N-Acetyl-D-glucosamine-6-phosphate amidohydrolase | N-Acetyl-D-glucosamine 6-phosphate + H2O ⇌ Acetate + D-Glucosamine phosphate | cytosol | 3.5.1.25 | gvg:HMPREF0421_20182 | -
Phosphoglucosamine Mutase | D-Glucosamine phosphate ⇌ D-Glucosamine1-phosphate | cytosol | 5.4.2.10 | gva:HMPREF0424_1148 | -
Glucosamine-1-Phosphate N-Acetyltransferase | Acetyl-CoA + D-Glucosamine1-phosphate → CoA + H+ + N-Acetyl-D-glucosamine1-phosphate | cytosol | 2.3.1.157 | gvh:HMPREF9231_0599 | -
Udp-N-Acetylglucosamine Diphosphorylase | N-Acetyl-D-glucosamine1-phosphate + UTP ⇌ PPi + UDP-N-acetylglucosamine | cytosol | 2.7.7.23 | gvh:HMPREF9231_0599 | -
Phosphoenolpyruvate:Udp-N-Acetyl-D-Glucosamine 1-Carboxyvinyl-Transferase | UDP-N-acetylglucosamine + Phosphoenolpyruvate → UDP-N-acetylglucosamine enolpyruvate + Phosphate | cytosol | 2.5.1.7 | gva:HMPREF0424_0206 | -
D-Glucosamine-6-Phosphate Aminohydrolase (Ketol Isomerizing) | H2O + D-Glucosamine phosphate ⇌ NH3 + 6-O-phosphonato-beta-D-fructofuranose | cytosol | 3.5.99.6 | gvh:HMPREF9231_0060 | -
Udp-4-Deoxy-4-Formamido-L-Arabinose:Undecaprenyl-Phosphate 4-Deoxy-4-Formamido-L-Arabinosyltransferase | UDP-L-Ara4FN + H+ + Undecaprenylphosphate ⇌ Undecaprenyl phosphate alpha-L-Ara4FN + UDP | cytosol | 2.4.2.-, 2.7.8.30 | dao:Desac_2864 | -

Genes: gva:HMPREF0424_0240, rim:ROI_35740, gva:HMPREF0424_0206, gva:HMPREF0424_1148, gvh:HMPREF9231_0599, gvg:HMPREF0421_20182, dao:Desac_2864, gvh:HMPREF9231_0060